Methane metabolism in Simiduia agarivorans (strain DSM 21679 / JCM 13881 / BCRC 17597 / SA1)
Subsystem of Path2Models BMID000000142510, a genome-scale metabolic model of Simiduia agarivorans (strain DSM 21679 / JCM 13881 / BCRC 17597 / SA1). It holds 21 reactions and 23 genes.
The model assigns no subsystems; reactions are grouped by the KEGG pathway of their KEGG reaction, so a group may be only a fragment of its pathway. Arrows are two-way because the pipeline did not curate directions.

reaction | equation | compartment | EC | gene rule | PMID
MNXR2184_i: D-fructose-1,6-bisphosphate D-glyceraldehyde-3-phosphate-lyase (glycerone-phosphate-forming) | D-fructofuranose 1,6-bisphosphate(4-) ⇌ D-glyceraldehyde 3-phosphate + glycerone phosphate | intracellular | 4.1.2.13 | M5M_13745 | -
MNXR39694_i: ATP:D-fructose-6-phosphate 1-phosphotransferase | H(+) + D-fructofuranose 1,6-bisphosphate(4-) + ADP ⇌ ATP + beta-D-fructofuranose 6-phosphate(2-) | intracellular | 2.7.1.11 | M5M_07165 | -
MNXR39683_i: D-Fructose-1,6-bisphosphate 1-phosphohydrolase | H2O + D-fructofuranose 1,6-bisphosphate(4-) ⇌ beta-D-fructofuranose 6-phosphate(2-) + phosphate | intracellular | 3.1.3.11 | M5M_07165 | -
MNXR453_i: Acetate:CoA ligase (AMP-forming) | diphosphate(3-) + AMP + acetyl-CoA(4-) ⇌ CoA + acetate + ATP | intracellular | 6.2.1.1 | M5M_10150 | -
MNXR3464_i: (S)-malate:NAD+ oxidoreductase | H(+) + NADH(2-) + oxaloacetate ⇌ NAD(+) + (S)-malate | intracellular | 1.1.1.299, 1.1.1.37, 1.1.1.38 | M5M_03600 | -
MNXR4184_i: 3-Phospho-D-glycerate:NAD+ 2-oxidoreductase | H(+) + NADH(2-) + 3-phospho-hydroxypyruvate ⇌ 3-phospho-D-glycerate + NAD(+) | intracellular | 1.1.1.95 | M5M_03530 or M5M_11520 | -
MNXR4195_i: 2-Phospho-D-glycerate 2,3-phosphomutase | 3-phospho-D-glycerate ⇌ 2-phospho-D-glycerate | intracellular | 5.4.2.1, 5.4.2.4 | M5M_14320 | -
MNXR1898_i: 2-phospho-D-glycerate hydro-lyase (phosphoenolpyruvate-forming) | H2O + phosphoenolpyruvate ⇌ 2-phospho-D-glycerate | intracellular | 4.2.1.11 | M5M_04940 or M5M_16925 | -
MNXR2062_i: S-(hydroxymethyl)glutathione dehydrogenase | H(+) + NADH(2-) + S-formylglutathionate(1-) ⇌ S-(hydroxymethyl)glutathione(1-) + NAD(+) | intracellular | 1.-.-.-, 1.1.1.284 | M5M_04025 | -
MNXR640_i: methanol:NAD+ oxidoreductase | H(+) + NADH(2-) + formaldehyde ⇌ methanol + NAD(+) | intracellular | 1.1.1.244 | M5M_05230 or M5M_17025 | -
MNXR10335_i: Methanol:oxygen oxidereductase | hydrogen peroxide + formaldehyde ⇌ methanol + dioxygen | intracellular | 1.1.3.13 | M5M_05230 or M5M_17025 | -
MNXR14745_i: methanol:ferricytochrome-c oxidoreductase | 2 H(+) + 2 ferrocytochrome c + formaldehyde ⇌ methanol + 2 ferricytochrome c | intracellular | 1.1.2.7 | M5M_05230 or M5M_17025 | -
MNXR32268_i: 3-Phosphoserine:2-oxoglutarate aminotransferase | 2-oxoglutarate + O-phospho-L-serine ⇌ 3-phospho-hydroxypyruvate + L-glutamate | intracellular | 2.6.1.52 | M5M_03535 | -
MNXR4486_i: O-phospho-L-serine phosphohydrolase | H2O + O-phospho-L-serine ⇌ L-serine + phosphate | intracellular | 3.1.3.2, 3.1.3.26, 3.1.3.3, 3.1.3.8 | M5M_10035 | -
MNXR2619_i: 5,10-Methylenetetrahydrofolate:glycine hydroxymethyltransferase | (6R)-5,10-methylenetetrahydrofolate + H2O + glycine ⇌ L-serine + (6S)-5,6,7,8-tetrahydrofolate | intracellular | 2.1.2.1 | M5M_10710 or M5M_13385 | -
MNXR18595_i: 5,10-methylenetetrahydromethanopterin:glycine hydroxymethyltransferase | H2O + glycine + 5,10-methylenetetrahydromethanopterin(3-) ⇌ L-serine + 5,6,7,8-tetrahydromethanopterin(3-) | intracellular | 2.1.2.-, 2.1.2.1 | M5M_10710 | -
MNXR5465_i: L-Serine:glyoxylate aminotransferase | L-serine + glyoxylate ⇌ glycine + 3-hydroxypyruvate | intracellular | 2.6.1.45 | M5M_10710 | -
MNXR4381_i: phosphate:oxaloacetate carboxy-lyase (adding phosphate;phosphoenolpyruvate-forming) | H(+) + oxaloacetate + phosphate ⇌ CO(2) + H2O + phosphoenolpyruvate | intracellular | 4.1.1.31 | M5M_11040 or M5M_13255 | -
MNXR56605_i: pyruvate:ferredoxin 2-oxidoreductase (CoA-acetylating) | H(+) + CO(2) + reduced ferredoxin + acetyl-CoA(4-) ⇌ CoA + oxidized ferredoxin + pyruvate | intracellular | 1.2.7.-, 1.2.7.1 | M5M_00180 or M5M_05835 | -
MNXR4414_i: ATP:pyruvate,water phosphotransferase | H2O + pyruvate + ATP ⇌ 2 H(+) + AMP + phosphoenolpyruvate + phosphate | intracellular | 2.7.9.2 | M5M_10930 or M5M_19505 | -
MNXR4826_i: S-Formylglutathione hydrolase | H2O + S-formylglutathionate(1-) ⇌ H(+) + formate + glutathione | intracellular | 3.1.2.12 | M5M_04020 | -